beta-(1,4)-mannan degradation in an organism or community that the file does not name
Subsystem of 378_genome (pavan-kumar-s/community_modelling), a genome-scale metabolic model of an organism or community that the file does not name. It holds 6 reactions and 2 genes.

1. D-mannose-6-phosphate aldose-ketose-isomerase, EC 5.3.1.8
   D-mannose-6-phosphate <-> D-fructose-6-phosphate  (cytosol)
   KEGG R00772; MetaNetX MNXR106679

2. Cellobiose 2-epimerase, EC 5.1.3.11
   CELB <-> D-Glucosyl-D-mannose  (cytosol)
   Genes: NODE_1_1801275_1802441

3. Cellobiose 2-epimerase, EC 5.1.3.11
   alpha-Cellobiose <-> D-Glucosyl-D-mannose  (cytosol)
   Genes: NODE_1_1801275_1802441

4. Cellobiose 2-epimerase, EC 5.1.3.11
   beta-Cellobiose <-> D-Glucosyl-D-mannose  (cytosol)
   Genes: NODE_1_1801275_1802441

5. D-Mannose 6-phosphate 1,6-phosphomutase, EC 5.4.2.8, 2.7.5.7
   D-mannose-6-phosphate <-> D-Mannose1-phosphate  (cytosol)
   Genes: NODE_1_2226882_2228594
   KEGG R01818; MetaNetX MNXR101729

6. D-mannose-6-phosphate aldose-ketose-isomerase, EC 5.3.1.8
   D-mannose-6-phosphate <-> 6-O-phosphonato-beta-D-fructofuranose  (cytosol)